filtered-Reactions.tbl (DriesClose/Validation-PaRMMoSaHN): thiamine salvage IV (yeast)
Organism: an organism or community that the file does not name
8 reactions and 4 genes.

- ATP + Thiamin => H+ + TPP + AMP in the cytosol. ATP:thiamine diphosphotransferase (EC 2.7.6.2), no gene assigned.
- TPP + ATP => ADP + Thiamin triphosphate in the cytosol. ATP:thiamine-diphosphate phosphotransferase (EC 2.7.6.2), no gene assigned.
- H2O + Thiamin => H+ + Toxopyrimidine + 4-Methyl-5--2-hydroxyethyl-thiazole in the cytosol. Thiamin hydrolase (EC 3.5.99.2), encoded by MAHDIM_10105.
- ATP + Toxopyrimidine => H+ + ADP + 4-Amino-5-phosphomethyl-2-methylpyrimidine in the cytosol. ATP:4-amino-5-hydroxymethyl-2-methylpyrimidine 5-phosphotransferase (EC 2.7.1.49), encoded by MAHDIM_07210.
- H+ + ATP + 4-Amino-5-phosphomethyl-2-methylpyrimidine <=> ADP + 4-Amino-2-methyl-5-diphosphomethylpyrimidine in the cytosol. ATP:4-amino-2-methyl-5-phosphomethylpyrimidine phosphotransferase (EC 2.7.4.7), encoded by MAHDIM_07210.
- 4-Methyl-5--2-phosphoethyl-thiazole + 4-Amino-2-methyl-5-diphosphomethylpyrimidine => PPi + Thiamine phosphate in the cytosol. 2-methyl-4-amino-5-hydroxymethylpyrimidine-diphosphate:4-methyl-5-(2-phosphoethyl)-thiazole 2-methyl-4-aminopyridine-5-methenyltransferase (EC 2.5.1.3), encoded by MAHDIM_07205.
- H+ + 4-Amino-2-methyl-5-diphosphomethylpyrimidine + 2-(2-Carboxy-4-methylthiazol-5-yl)ethyl phosphate => PPi + CO2 + Thiamine phosphate in the cytosol. thiamine-phosphate diphosphorylase (EC 2.5.1.3), encoded by MAHDIM_07205.
- ATP + 4-Methyl-5--2-hydroxyethyl-thiazole => H+ + ADP + 4-Methyl-5--2-phosphoethyl-thiazole in the cytosol. ATP:4-methyl-5-(2-hydroxyethyl)-thiazole 2-phosphotransferase (EC 2.7.1.50), encoded by MAHDIM_07215.

Genes: MAHDIM_10105, MAHDIM_07205, MAHDIM_07210, MAHDIM_07215